One subsystem of AGORA2 Streptococcus mutans 15VF2, a genome-scale metabolic model of Streptococcus mutans 15VF2, version 2.01: 3 reactions and 5 genes.

reaction | equation | compartment | EC | gene rule | PMID
8-amino-7-oxononanoate synthase | L-alanine + H+ + Pimeloyl-CoA ⇌ 8-Amino-7-oxononanoate + CO2 + CoA | cytosol | 2.3.1.47 | - | -
adenosylmethionine-8-amino-7-oxononanoate transaminase | 8-Amino-7-oxononanoate + S-Adenosyl-L-methionine ⇌ S-Adenosyl-4-methylthio-2-oxobutanoate + 7,8-Diaminononanoate | cytosol | 2.6.1.62 | 857145.3.1335.peg | -
biotin-carboxyl-carrier-protein:carbon-dioxide ligase (ADP-forming) | Holocarboxylase (biotin covalent bound to Lys residue of apoC) + ATP + Bicarbonate → ADP + Carboxybiotin-carboxyl-carrier protein + H+ + phosphate | cytosol | - | (SMU40_RS02370 and SMU40_RS07920 and SMU40_RS07930 and unknown gene) or WP_002277237.1 | -

Genes: 857145.3.1335.peg, SMU40_RS02370, SMU40_RS07920, SMU40_RS07930, WP_002277237.1

Subsystem: Biotin metabolism